One subsystem of KBase model GCF_000300295.3, a genome-scale metabolic model of Piscirickettsia salmonis LF-89 = ATCC VR-1361: 10 reactions and 10 genes.
The model file names no subsystems; reactions are grouped by the subsystem or pathway that their identifiers have in BiGG, VMH, KEGG or MetaCyc, so a group may be only a fragment of its pathway.

reaction | equation | compartment | EC | gene rule | PMID
L-Aspartic acid:oxygen oxidoreductase (deaminating) | H2O + O2 + L-Aspartate → NH3 + H2O2 + Oxaloacetate | cytosol | 1.4.3.16, 1.4.3.2 | PSLF89_RS09675 | -
L-Aspartate:2-oxoglutarate aminotransferase | 2-Oxoglutarate + L-Aspartate ⇌ L-Glutamate + Oxaloacetate | cytosol | 2.6.1.1 | PSLF89_RS08960 | -
L-glutamine:D-fructose-6-phosphate isomerase (deaminating) | L-Glutamine + D-fructose-6-phosphate ⇌ L-Glutamate + D-Glucosamine phosphate | cytosol | 2.6.1.16 | PSLF89_RS00095 | -
(S)-1-pyrroline-5-carboxylate:NAD+ oxidoreductase | 2 H2O + NAD + 1-Pyrroline-5-carboxylate ⇌ NADH + L-Glutamate + H+ | cytosol | 1.5.1.12 | PSLF89_RS04545 | -
L-Glutamate:NAD+ oxidoreductase (deaminating) | H2O + NAD + L-Glutamate ⇌ NADH + NH3 + 2-Oxoglutarate + H+ | cytosol | 1.4.1.2, 1.4.1.3, 1.4.1.4 | PSLF89_RS10610 | -
L-Glutamate:ammonia ligase (ADP-forming) | ATP + NH3 + L-Glutamate → ADP + Phosphate + L-Glutamine + H+ | cytosol | 6.3.1.2 | PSLF89_RS14895 | -
L-Glutamine amidohydrolase | H2O + L-Glutamine → NH3 + L-Glutamate | cytosol | 3.5.1.2, 3.5.1.38, 6.3.5.4 | PSLF89_RS14265 or PSLF89_RS12530 | -
L-aspartate:L-glutamine amido-ligase (AMP-forming) | H2O + ATP + L-Aspartate + L-Glutamine → PPi + AMP + L-Glutamate + 2 H+ + L-Asparagine | cytosol | 6.3.5.4 | - | -
Succinate-semialdehyde:NAD+ oxidoreductase | H2O + NAD + 4-Oxobutanoate → NADH + Succinate + 2 H+ | cytosol | 1.2.1.16, 1.2.1.24 | PSLF89_RS05455 | -
L-Alanine:NAD+ oxidoreductase (deaminating) | H2O + NAD + L-Alanine ⇌ NADH + NH3 + Pyruvate + H+ | cytosol | 1.4.1.1 | PSLF89_RS07645 | -

Genes: PSLF89_RS09675, PSLF89_RS00095, PSLF89_RS04545, PSLF89_RS10610, PSLF89_RS05455, PSLF89_RS14895, PSLF89_RS14265, PSLF89_RS12530, PSLF89_RS07645, PSLF89_RS08960

Subsystem: Alanine, aspartate and glutamate metabolism